Nucleotide Salvage Pathway in Escherichia coli (genome 562.52661)
Subsystem of BiGGr 562_52661, a genome-scale metabolic model of Escherichia coli (genome 562.52661). It holds 150 reactions and 100 genes.
The model file names no subsystems; reactions are grouped by the subsystem or pathway that their identifiers have in BiGG, VMH, KEGG or MetaCyc, so a group may be only a fragment of its pathway.

reaction | equation | compartment | EC | gene rule | PMID
ADPRDP_1: ADPribose diphosphatase | ADP-D-ribose(2-) + water -> adenosine 5'-monophosphate(2-) + 2 hydron + D-ribofuranose 5-phosphate(2-) | cytosol | - | MCKCALFO_03973 or MCKCALFO_04320 | -
ADK4: adentylate kinase (ITP) | adenosine 5'-monophosphate(2-) + ITP(4-) <-> ADP(3-) + IDP(3-) | cytosol | - | MCKCALFO_02361 | -
NDPK5: nucleoside-diphosphate kinase (ATP:dGDP) | ATP(4-) + dGDP(3-) <-> ADP(3-) + dGTP(4-) | cytosol | 2.7.4.6 | MCKCALFO_02361 or MCKCALFO_00068 | -
NDPK6: nucleoside-diphosphate kinase (ATP:dUDP) | ATP(4-) + dUDP(3-) <-> ADP(3-) + dUTP(4-) | cytosol | 2.7.4.6 | MCKCALFO_02361 or MCKCALFO_00068 | -
NDPK8: nucleoside-diphosphate kinase (ATP:dADP) | ATP(4-) + dADP(3-) <-> ADP(3-) + dATP(4-) | cytosol | 2.7.4.6 | MCKCALFO_02361 or MCKCALFO_00068 | -
__Ecoli_panGEMs__RNDR1: Ribonucleoside-diphosphate reductase (ADP) | Reduced thioredoxin + ADP(3-) -> Oxidized thioredoxin + dADP(3-) + water | cytosol | - | (MCKCALFO_00010 and (MCKCALFO_00323 and MCKCALFO_00322)) or (MCKCALFO_03577 and (MCKCALFO_00323 and MCKCALFO_00322)) | -
DADK: deoxyadenylate kinase | ATP(4-) + 2'-deoxyadenosine 5'-monophosphate(2-) <-> ADP(3-) + dADP(3-) | cytosol | 2.7.4.11, 2.7.4.13, 2.7.4.3 | MCKCALFO_02361 | -
UMPK: UMP kinase | ATP(4-) + uridine 5'-monophosphate(2-) <-> ADP(3-) + UDP(3-) | cytosol | 2.7.4.14, 2.7.4.22, 2.7.4.4 | MCKCALFO_01797 or MCKCALFO_02659 | -
NDPK7: nucleoside-diphosphate kinase (ATP:dCDP) | ATP(4-) + dCDP(3-) <-> ADP(3-) + dCTP(4-) | cytosol | 2.7.4.6 | MCKCALFO_02361 or MCKCALFO_00068 | -
ADK1: adenylate kinase | adenosine 5'-monophosphate(2-) + ATP(4-) <-> 2 ADP(3-) | cytosol | 2.7.4.3 | MCKCALFO_02361 | -
NDPK2: nucleoside-diphosphate kinase (ATP:UDP) | ATP(4-) + UDP(3-) <-> ADP(3-) + UTP(4-) | cytosol | 2.7.4.6 | MCKCALFO_02361 or MCKCALFO_00068 | -
NDPK3: nucleoside-diphosphate kinase (ATP:CDP) | ATP(4-) + CDP(3-) <-> ADP(3-) + CTP(4-) | cytosol | 2.7.4.6 | MCKCALFO_00068 or MCKCALFO_02361 | -
NDPK4: nucleoside-diphosphate kinase (ATP:dTDP) | ATP(4-) + dTDP(3-) <-> ADP(3-) + dTTP(4-) | cytosol | 2.7.4.6 | MCKCALFO_02361 or MCKCALFO_00068 | -
DGK1: deoxyguanylate kinase (dGMP:ATP) | ATP(4-) + 2'-deoxyguanosine 5'-monophosphate(2-) <-> ADP(3-) + dGDP(3-) | cytosol | 2.7.4.12, 2.7.4.13, 2.7.4.8 | MCKCALFO_03712 | -
DTMPK: dTMP kinase | ATP(4-) + dTMP(2-) <-> ADP(3-) + dTDP(3-) | cytosol | 2.7.4.12, 2.7.4.13, 2.7.4.9 | MCKCALFO_01633 | -
NDPK1: nucleoside-diphosphate kinase (ATP:GDP) | ATP(4-) + GDP(3-) <-> ADP(3-) + GTP(4-) | cytosol | 2.7.4.6 | MCKCALFO_02361 or MCKCALFO_00068 | -
ADK3: adentylate kinase (GTP) | adenosine 5'-monophosphate(2-) + GTP(4-) <-> ADP(3-) + GDP(3-) | cytosol | 2.7.4.10, 2.7.4.4 | MCKCALFO_02361 | -
CYTK1: cytidylate kinase (CMP) | ATP(4-) + cytidine 5'-monophosphate(2-) <-> ADP(3-) + CDP(3-) | cytosol | 2.7.4.14, 2.7.4.25 | MCKCALFO_01797 | -
CYTK2: cytidylate kinase (dCMP) | ATP(4-) + 2'-deoxycytosine 5'-monophosphate(2-) <-> ADP(3-) + dCDP(3-) | cytosol | 2.7.4.13, 2.7.4.14, 2.7.4.25 | MCKCALFO_01797 | -
GK1: guanylate kinase (GMP:ATP) | ATP(4-) + guanosine 5'-monophosphate(2-) <-> ADP(3-) + GDP(3-) | cytosol | 2.7.4.8 | MCKCALFO_03712 | -
__Ecoli_panGEMs__RNDR1b: Ribonucleoside-diphosphate reductase (ADP) (glutaredoxin) | Glutaredoxin (reduced) + ADP(3-) -> Glutaredoxin (oxidized) + dADP(3-) + water | cytosol | - | ((MCKCALFO_04816 and MCKCALFO_04815) and MCKCALFO_01666) or ((MCKCALFO_04816 and MCKCALFO_04815) and MCKCALFO_03748) or (MCKCALFO_02005 and (MCKCALFO_04816 and MCKCALFO_04815)) or ((MCKCALFO_04816 and MCKCALFO_04815) and MCKCALFO_01052) | -
NDP3: nucleoside-diphosphatase (GDP) | GDP(3-) + water -> guanosine 5'-monophosphate(2-) + hydron + hydrogenphosphate | cytosol | 3.6.1.42, 3.6.1.5, 3.6.1.6 | MCKCALFO_01597 or MCKCALFO_03744 | -
NTD9: 5'-nucleotidase (GMP) | guanosine 5'-monophosphate(2-) + water -> guanosine + hydrogenphosphate | cytosol | 3.1.3.5 | MCKCALFO_04742 or MCKCALFO_03971 or MCKCALFO_00376 or MCKCALFO_02184 | -
PUNP3: purine-nucleoside phosphorylase (Guanosine) | guanosine + hydrogenphosphate <-> guanine + alpha-D-ribose 1-phosphate(2-) | cytosol | 2.4.2.1, 2.4.2.15 | MCKCALFO_00162 or MCKCALFO_02858 | -
GUAD_1: guanine deaminase | guanine + water + hydron -> ammonium + 7H-xanthine | cytosol | 3.5.4.3 | MCKCALFO_04589 | -
XPPT: xanthine phosphoribosyltransferase | 5-O-phosphonato-alpha-D-ribofuranosyl diphosphate(5-) + 7H-xanthine -> diphosphate(3-) + 5'-xanthylate(2-) | cytosol | 2.4.2.22, 2.4.2.8 | MCKCALFO_02552 | -
NNATr: nicotinate-nucleotide adenylyltransferase | ATP(4-) + hydron + nicotinate D-ribonucleotide(2-) <-> deamido-NAD(2-) + diphosphate(3-) | cytosol | 2.7.7.1, 2.7.7.18 | MCKCALFO_02215 | -
NTD10: 5'-nucleotidase (XMP) | water + 5'-xanthylate(2-) -> hydrogenphosphate + xanthosine | cytosol | 3.1.3.5 | MCKCALFO_04742 | -
PUNP7: purine-nucleoside phosphorylase (Xanthosine) | hydrogenphosphate + xanthosine <-> alpha-D-ribose 1-phosphate(2-) + 7H-xanthine | cytosol | 2.4.2.-, 2.4.2.1 | MCKCALFO_00162 | -
PYNP2r: pyrimidine-nucleoside phosphorylase (uracil) | hydrogenphosphate + uridine <-> alpha-D-ribose 1-phosphate(2-) + uracil | cytosol | 2.4.2.2, 2.4.2.3 | MCKCALFO_03511 | -
PUNP1: purine-nucleoside phosphorylase (Adenosine) | adenosine + hydrogenphosphate <-> adenine + alpha-D-ribose 1-phosphate(2-) | cytosol | 2.4.2.1 | MCKCALFO_02858 | -
PUNP2_1: purine-nucleoside phosphorylase (Deoxyadenosine) | 2'-deoxyadenosine + hydrogenphosphate <-> 2-deoxy-alpha-D-ribose 1-phosphate(2-) + adenine | cytosol | - | MCKCALFO_02858 | -
DURIPP_1: deoxyuridine phosphorylase | 2'-deoxyuridine + hydrogenphosphate <-> 2-deoxy-alpha-D-ribose 1-phosphate(2-) + uracil | cytosol | - | MCKCALFO_02860 or MCKCALFO_02858 | -
TMDPP: thymidine phosphorylase | hydrogenphosphate + thymidine <-> 2-deoxy-alpha-D-ribose 1-phosphate(2-) + thymine | cytosol | 2.4.2.2, 2.4.2.4 | MCKCALFO_02860 | -
PUNP6: purine-nucleoside phosphorylase (Deoxyinosine) | 2'-deoxyinosine + hydrogenphosphate <-> 2-deoxy-alpha-D-ribose 1-phosphate(2-) + hypoxanthine | cytosol | 2.4.2.1, 2.4.2.4 | MCKCALFO_02858 or MCKCALFO_00162 | -
PUNP4: purine-nucleoside phosphorylase (Deoxyguanosine) | 2'-deoxyguanosine + hydrogenphosphate <-> 2-deoxy-alpha-D-ribose 1-phosphate(2-) + guanine | cytosol | 2.4.2.1, 2.4.2.4 | MCKCALFO_00162 or MCKCALFO_02858 | -
GUAPRT: guanine phosphoribosyltransferase | guanine + 5-O-phosphonato-alpha-D-ribofuranosyl diphosphate(5-) -> guanosine 5'-monophosphate(2-) + diphosphate(3-) | cytosol | 2.4.2.22, 2.4.2.7, 2.4.2.8 | MCKCALFO_02709 or MCKCALFO_02552 | -
HXPRT: hypoxanthine phosphoribosyltransferase (Hypoxanthine) | hypoxanthine + 5-O-phosphonato-alpha-D-ribofuranosyl diphosphate(5-) -> IMP(2-) + diphosphate(3-) | cytosol | 2.4.2.8 | MCKCALFO_02552 or MCKCALFO_02709 | -
NTD11: 5'-nucleotidase (IMP) | water + IMP(2-) -> inosine + hydrogenphosphate | cytosol | 3.1.3.5, 3.1.3.99 | MCKCALFO_04742 or MCKCALFO_03971 | -
PUNP5: purine-nucleoside phosphorylase (Inosine) | inosine + hydrogenphosphate <-> hypoxanthine + alpha-D-ribose 1-phosphate(2-) | cytosol | 2.4.2.1, 2.4.2.15 | MCKCALFO_00162 or MCKCALFO_02858 | -
HXAND: hypoxanthine dehydrogenase | water + hypoxanthine + NAD(1-) -> hydron + NADH(2-) + 7H-xanthine | cytosol | 1.17.1.4 | MCKCALFO_04606 and MCKCALFO_04605 and MCKCALFO_04604 | -
ADA: Adenosine deaminase | adenosine + water + hydron -> inosine + ammonium | cytosol | 3.5.4.4 | MCKCALFO_01082 | -
INSK: insosine kinase | ATP(4-) + inosine -> ADP(3-) + hydron + IMP(2-) | cytosol | 2.7.1.73 | MCKCALFO_02358 | -
DADA: Deoxyadenosine deaminase | 2'-deoxyadenosine + water + hydron -> 2'-deoxyinosine + ammonium | cytosol | 3.5.4.4 | MCKCALFO_01082 | -
ADD: adenine deaminase | adenine + water + hydron -> hypoxanthine + ammonium | cytosol | 3.5.4.2 | MCKCALFO_03683 | -
CYTD: cytidine deaminase | cytidine + water + hydron -> ammonium + uridine | cytosol | 3.5.4.5 | MCKCALFO_00474 | -
URIK1_1: uridine kinase (ATP:Uridine) | ATP(4-) + uridine -> ADP(3-) + hydron + uridine 5'-monophosphate(2-) | cytosol | - | MCKCALFO_00545 | -
DCYTD: deoxycytidine deaminase | 2'-deoxycytidine + water + hydron -> 2'-deoxyuridine + ammonium | cytosol | 3.5.4.5 | MCKCALFO_00474 | -
DURIK1: deoxyuridine kinase (ATP:Deoxyuridine) | ATP(4-) + 2'-deoxyuridine -> ADP(3-) + dUMP(2-) + hydron | cytosol | 2.7.1.145, 2.7.1.21 | MCKCALFO_01417 | -
TMDS: thymidylate synthase | dUMP(2-) + (6R)-5,10-methylenetetrahydrofolate(2-) -> dihydrofolate(2-) + dTMP(2-) | cytosol | 2.1.1.45 | MCKCALFO_04628 | -
NTD5: 5'-nucleotidase (dTMP) | dTMP(2-) + water -> hydrogenphosphate + thymidine | cytosol | 3.1.3.35, 3.1.3.5, 3.1.3.89 | MCKCALFO_04742 or MCKCALFO_02869 or MCKCALFO_00268 or MCKCALFO_00376 | -
TMDK1: thymidine kinase (ATP:thymidine) | ATP(4-) + thymidine -> ADP(3-) + dTMP(2-) + hydron | cytosol | 2.7.1.145, 2.7.1.21 | MCKCALFO_01417 | -
DCTPD: dCTP deaminase | dCTP(4-) + water + hydron -> dUTP(4-) + ammonium | cytosol | 3.5.4.13 | MCKCALFO_00546 | -
DUTPDP: dUTP diphosphatase | dUTP(4-) + water -> dUMP(2-) + hydron + diphosphate(3-) | cytosol | 3.6.1.-, 3.6.1.23, 3.6.1.9 | MCKCALFO_03719 or MCKCALFO_00306 | -
NTD1: 5'-nucleotidase (dUMP) | dUMP(2-) + water -> 2'-deoxyuridine + hydrogenphosphate | cytosol | 3.1.3.5, 3.1.3.89 | MCKCALFO_04742 or MCKCALFO_02869 or MCKCALFO_00268 or MCKCALFO_00376 | -
CSND: Cytosine deaminase | cytosine + water + hydron -> ammonium + uracil | cytosol | 3.5.4.1 | MCKCALFO_02482 | -
UPPRT: uracil phosphoribosyltransferase | 5-O-phosphonato-alpha-D-ribofuranosyl diphosphate(5-) + uracil -> diphosphate(3-) + uridine 5'-monophosphate(2-) | cytosol | 2.4.2.9 | MCKCALFO_00092 | -
NTD2: 5'-nucleotidase (UMP) | water + uridine 5'-monophosphate(2-) -> hydrogenphosphate + uridine | cytosol | 3.1.3.5 | MCKCALFO_04742 or MCKCALFO_02869 or MCKCALFO_02184 | -
URIK2: uridine kinase (GTP:Uridine) | GTP(4-) + uridine -> GDP(3-) + hydron + uridine 5'-monophosphate(2-) | cytosol | 2.7.1.48 | MCKCALFO_00545 | -
__Ecoli_panGEMs__RNDR2b: Ribonucleoside-diphosphate reductase (GDP) (glutaredoxin) | Glutaredoxin (reduced) + GDP(3-) -> Glutaredoxin (oxidized) + dGDP(3-) + water | cytosol | - | (MCKCALFO_02005 and (MCKCALFO_04816 and MCKCALFO_04815)) or ((MCKCALFO_04816 and MCKCALFO_04815) and MCKCALFO_01666) or ((MCKCALFO_04816 and MCKCALFO_04815) and MCKCALFO_01052) or ((MCKCALFO_04816 and MCKCALFO_04815) and MCKCALFO_03748) | -
__Ecoli_panGEMs__RNDR2: Ribonucleoside-diphosphate reductase (GDP) | Reduced thioredoxin + GDP(3-) -> Oxidized thioredoxin + dGDP(3-) + water | cytosol | - | (MCKCALFO_03577 and (MCKCALFO_00323 and MCKCALFO_00322)) or (MCKCALFO_00010 and (MCKCALFO_00323 and MCKCALFO_00322)) | -
PYK3: Pyruvate Kinase (Anaerobic, GTP forming) | GDP(3-) + hydron + phosphonatoenolpyruvate -> GTP(4-) + pyruvate | cytosol | 2.7.1.40 | MCKCALFO_00858 | -
CYTDK2_1: cytidine kinase (GTP) | cytidine + GTP(4-) -> cytidine 5'-monophosphate(2-) + GDP(3-) + hydron | cytosol | - | MCKCALFO_00545 | -
NTD4: 5'-nucleotidase (CMP) | cytidine 5'-monophosphate(2-) + water -> cytidine + hydrogenphosphate | cytosol | 3.1.3.5, 3.1.3.91 | MCKCALFO_04742 or MCKCALFO_02184 | -
CYTDK1: cytidine kinase (ATP) | ATP(4-) + cytidine -> ADP(3-) + cytidine 5'-monophosphate(2-) + hydron | cytosol | 2.7.1.213, 2.7.1.48 | MCKCALFO_00545 | -
CMPN: CMP nucleosidase | cytidine 5'-monophosphate(2-) + water -> cytosine + D-ribofuranose 5-phosphate(2-) | cytosol | 3.2.2.10 | - | -
DURADx: dihydrouracil dehydrogenase (NAD) | 5,6-dihydrouracil + NAD(1-) <-> hydron + NADH(2-) + uracil | cytosol | 1.3.1.1 | MCKCALFO_00470 and MCKCALFO_00471 | -
3AMACHYD: 3-aminoacrylate hydrolase | (Z)-3-aminoacrylate + water + hydron -> 3-oxopropanoate + ammonium | cytosol | 3.5.1.- | MCKCALFO_01714 | -
MSAR: malonic semialdehyde reductase | hydron + 3-oxopropanoate + NADPH(4-) -> 3-hydroxypropionate + NADP(3-) | cytosol | 1.1.1.-, 1.1.1.298 | MCKCALFO_01715 or MCKCALFO_01135 | -
__Ecoli_panGEMs__RNTR1c2: Ribonucleoside-triphosphate reductase (ATP) (flavodoxin) | 2 Flavodoxin reduced + ATP(4-) + 2 hydron -> 2 Flavodoxin semi oxidized + dATP(4-) + water | cytosol | - | (MCKCALFO_03415 and MCKCALFO_02166 and MCKCALFO_03053 and MCKCALFO_03054) or (MCKCALFO_03415 and MCKCALFO_04577 and MCKCALFO_03053 and MCKCALFO_03054) or (MCKCALFO_02166 and MCKCALFO_03053) or (MCKCALFO_04577 and MCKCALFO_03053) | -
NTPP5: Nucleoside triphosphate pyrophosphorylase (datp) | dATP(4-) + water -> 2'-deoxyadenosine 5'-monophosphate(2-) + hydron + diphosphate(3-) | cytosol | 3.6.1.19, 3.6.1.9 | MCKCALFO_00845 or MCKCALFO_04706 | -
NTD6: 5'-nucleotidase (dAMP) | 2'-deoxyadenosine 5'-monophosphate(2-) + water -> 2'-deoxyadenosine + hydrogenphosphate | cytosol | 3.1.3.5, 3.1.3.89 | MCKCALFO_04742 or MCKCALFO_00268 or MCKCALFO_00376 | -
__Ecoli_panGEMs__RNTR2c2: Ribonucleoside-triphosphate reductase (GTP) (flavodoxin) | 2 Flavodoxin reduced + GTP(4-) + 2 hydron -> 2 Flavodoxin semi oxidized + dGTP(4-) + water | cytosol | - | (MCKCALFO_03415 and MCKCALFO_04577 and MCKCALFO_03053 and MCKCALFO_03054) or (MCKCALFO_04577 and MCKCALFO_03053) or (MCKCALFO_03415 and MCKCALFO_02166 and MCKCALFO_03053 and MCKCALFO_03054) or (MCKCALFO_02166 and MCKCALFO_03053) | -
NTPP1: Nucleoside triphosphate pyrophosphorylase (dgtp) | dGTP(4-) + water -> 2'-deoxyguanosine 5'-monophosphate(2-) + hydron + diphosphate(3-) | cytosol | 3.6.1.-, 3.6.1.19, 3.6.1.9 | MCKCALFO_02738 or MCKCALFO_04706 | -
NTD8: 5'-nucleotidase (dGMP) | 2'-deoxyguanosine 5'-monophosphate(2-) + water -> 2'-deoxyguanosine + hydrogenphosphate | cytosol | 3.1.3.5, 3.1.3.89 | MCKCALFO_04742 or MCKCALFO_00268 or MCKCALFO_03971 or MCKCALFO_00376 | -
__Ecoli_panGEMs__RNTR3c2: Ribonucleoside-triphosphate reductase (CTP) (flavodoxin) | 2 Flavodoxin reduced + CTP(4-) + 2 hydron -> 2 Flavodoxin semi oxidized + dCTP(4-) + water | cytosol | - | (MCKCALFO_03415 and MCKCALFO_02166 and MCKCALFO_03053 and MCKCALFO_03054) or (MCKCALFO_03415 and MCKCALFO_04577 and MCKCALFO_03053 and MCKCALFO_03054) or (MCKCALFO_04577 and MCKCALFO_03053) or (MCKCALFO_02166 and MCKCALFO_03053) | -
NTPP3: Nucleoside triphosphate pyrophosphorylase (dctp) | dCTP(4-) + water -> 2'-deoxycytosine 5'-monophosphate(2-) + hydron + diphosphate(3-) | cytosol | 3.6.1.12, 3.6.1.65, 3.6.1.9 | MCKCALFO_00306 or MCKCALFO_04706 or MCKCALFO_00948 | -
NTD3: 5'-nucleotidase (dCMP) | 2'-deoxycytosine 5'-monophosphate(2-) + water -> 2'-deoxycytidine + hydrogenphosphate | cytosol | 3.1.3.5, 3.1.3.89 | MCKCALFO_04742 or MCKCALFO_00268 or MCKCALFO_00376 | -
__Ecoli_panGEMs__RNTR4c2: Ribonucleoside-triphosphate reductase (UTP) (flavodoxin) | 2 Flavodoxin reduced + 2 hydron + UTP(4-) -> 2 Flavodoxin semi oxidized + dUTP(4-) + water | cytosol | - | (MCKCALFO_03415 and MCKCALFO_02166 and MCKCALFO_03053 and MCKCALFO_03054) or (MCKCALFO_03415 and MCKCALFO_04577 and MCKCALFO_03053 and MCKCALFO_03054) or (MCKCALFO_02166 and MCKCALFO_03053) or (MCKCALFO_04577 and MCKCALFO_03053) | -
PYK4: Pyruvate Kinase (Anaerobic, CTP forming) | CDP(3-) + hydron + phosphonatoenolpyruvate -> CTP(4-) + pyruvate | cytosol | 2.7.1.40 | MCKCALFO_00858 | -
NTPP4: Nucleoside triphosphate pyrophosphorylase (ctp) | CTP(4-) + water -> cytidine 5'-monophosphate(2-) + hydron + diphosphate(3-) | cytosol | 3.6.1.65, 3.6.1.8, 3.6.1.9 | MCKCALFO_00948 or MCKCALFO_04706 | -
AP4AS: Ap4A synthetase | 2 ATP(4-) + hydron -> P(1),P(4)-bis(5'-adenosyl) tetraphosphate(4-) + diphosphate(3-) | cytosol | 2.7.7 | MCKCALFO_03168 | -
AP4AH: Ap4A hydrolase | P(1),P(4)-bis(5'-adenosyl) tetraphosphate(4-) + water -> 2 ADP(3-) + 2 hydron | cytosol | 3.6.1.41 | MCKCALFO_02789 | -
PYK2: Pyruvate Kinase (Anaerobic, UTP forming) | hydron + phosphonatoenolpyruvate + UDP(3-) -> pyruvate + UTP(4-) | cytosol | 2.7.1.40 | MCKCALFO_00858 | -
NTPP8: Nucleoside triphosphate pyrophosphorylase (utp) | water + UTP(4-) -> hydron + diphosphate(3-) + uridine 5'-monophosphate(2-) | cytosol | 3.6.1.8, 3.6.1.9 | MCKCALFO_04706 or MCKCALFO_04124 | -
PYK6: Pyruvate Kinase (Anaerobic, dTTP forming) | dTDP(3-) + hydron + phosphonatoenolpyruvate -> dTTP(4-) + pyruvate | cytosol | - | MCKCALFO_00858 | -
NTPP7: Nucleoside triphosphate pyrophosphorylase (dttp) | dTTP(4-) + water -> dTMP(2-) + hydron + diphosphate(3-) | cytosol | 3.6.1.19, 3.6.1.9 | MCKCALFO_04706 or MCKCALFO_00306 or MCKCALFO_04124 | -
PYROX: pyrimidine oxygenase | hydron + NADH(2-) + dioxygen + uracil -> NAD(1-) + ureidoperacrylic acid | cytosol | - | MCKCALFO_01716 and MCKCALFO_01711 | -
XAND: xanthine dehydrogenase | water + NAD(1-) + 7H-xanthine -> hydron + NADH(2-) + 7H-purine-2,6,8-triol | cytosol | 1.17.1.4 | MCKCALFO_04606 and MCKCALFO_04605 and MCKCALFO_04604 | -
DATPHs: dATP amine hydrolysis (spontaneous) | dATP(4-) + water + hydron -> dITP(4-) + ammonium | cytosol | - | none (spontaneous) | -
NTPP10: Nucleoside triphosphate pyrophosphorylase (ditp) | dITP(4-) + water -> 2'-deoxyinosine 5'-phosphate(2-) + hydron + diphosphate(3-) | cytosol | 3.6.1.-, 3.6.1.66 | MCKCALFO_04517 | -
NTD12: 5'-nucleotidase (dIMP) | 2'-deoxyinosine 5'-phosphate(2-) + water -> 2'-deoxyinosine + hydrogenphosphate | cytosol | - | MCKCALFO_04742 or MCKCALFO_00268 or MCKCALFO_03971 or MCKCALFO_00376 | -
ATPHs: ATP amine hydrolysis (spontaneous) | ATP(4-) + water + hydron -> ITP(4-) + ammonium | cytosol | 3.5.4.17, 3.5.4.18 | none (spontaneous) | -
NTPP9_1: Nucleoside triphosphate pyrophosphorylase (itp) | water + ITP(4-) -> hydron + IMP(2-) + diphosphate(3-) | cytosol | - | MCKCALFO_04517 | -
GTPHs: GTP amine hydrolysis (spontaneous) | GTP(4-) + water + hydron -> ammonium + XTP(4-) | cytosol | - | none (spontaneous) | -
NTPP11_1: Nucleoside triphosphate pyrophosphorylase (xtp) | water + XTP(4-) -> hydron + diphosphate(3-) + 5'-xanthylate(2-) | cytosol | - | MCKCALFO_04517 | -
CBMD: carbamate deaminase | carbamate + 2 hydron -> carbon dioxide + ammonium | cytosol | 3.5.1.110, 4.2.1.104 | none (spontaneous) | -
NTP12: nucleoside-triphosphatase (XTP) | water + XTP(4-) -> hydron + hydrogenphosphate + XDP(3-) | cytosol | 3.6.1 | MCKCALFO_02848 | -
NTP10: nucleoside-triphosphatase (ITP) | water + ITP(4-) -> hydron + IDP(3-) + hydrogenphosphate | cytosol | 3.6.1, 3.6.1.5 | MCKCALFO_03135 or MCKCALFO_02848 | -
NTP11: nucleoside-triphosphatase (dITP) | dITP(4-) + water -> 2'-deoxyinosine 5'-diphosphate(3-) + hydron + hydrogenphosphate | cytosol | - | MCKCALFO_02848 | -
POAACR: peroxyaminoacrylate reductase | NADH(2-) + (Z)-3-aminoperacrylic acid -> (Z)-3-aminoacrylate + water + NAD(1-) | cytosol | - | MCKCALFO_01713 | -
URACPAH: peroxyureidoacrylate hydrolase | water + ureidoperacrylic acid -> carbamate + hydron + (Z)-3-aminoperacrylic acid | cytosol | 3.5.1.110 | MCKCALFO_01712 | -
NTP5: nucleoside-triphosphatase (CTP) | CTP(4-) + water -> CDP(3-) + hydron + hydrogenphosphate | cytosol | 3.6.1.15, 3.6.1.5 | MCKCALFO_03135 | -
CDPPH: nucleoside-diphosphatase (CDP) | CDP(3-) + water -> cytidine 5'-monophosphate(2-) + hydron + hydrogenphosphate | cytosol | 3.6.1.5, 3.6.1.6 | MCKCALFO_03744 | -
__Ecoli_panGEMs__RNDR3: Ribonucleoside-diphosphate reductase (CDP) | Reduced thioredoxin + CDP(3-) -> Oxidized thioredoxin + dCDP(3-) + water | cytosol | - | (MCKCALFO_03577 and (MCKCALFO_00323 and MCKCALFO_00322)) or (MCKCALFO_00010 and (MCKCALFO_00323 and MCKCALFO_00322)) | -
__Ecoli_panGEMs__RNDR3b: Ribonucleoside-diphosphate reductase (CDP) (glutaredoxin) | Glutaredoxin (reduced) + CDP(3-) -> Glutaredoxin (oxidized) + dCDP(3-) + water | cytosol | - | (MCKCALFO_02005 and (MCKCALFO_04816 and MCKCALFO_04815)) or ((MCKCALFO_04816 and MCKCALFO_04815) and MCKCALFO_03748) or ((MCKCALFO_04816 and MCKCALFO_04815) and MCKCALFO_01666) or ((MCKCALFO_04816 and MCKCALFO_04815) and MCKCALFO_01052) | -
NTPTP1: Nucleoside triphosphate tripolyhydrolase | dGTP(4-) + water -> 2'-deoxyguanosine + triphosphate(4-) | cytosol | 3.1.5.1 | MCKCALFO_02668 | -
NTPP2_1: Nucleoside triphosphate pyrophosphorylase (gtp) | GTP(4-) + water -> guanosine 5'-monophosphate(2-) + hydron + diphosphate(3-) | cytosol | - | MCKCALFO_02738 or MCKCALFO_04706 | -
NTPTP2: Nucleoside triphosphate tripolyhydrolase | GTP(4-) + water -> guanosine + triphosphate(4-) | cytosol | - | MCKCALFO_02668 | -
GSNK: guanosine kinase | ATP(4-) + guanosine -> ADP(3-) + guanosine 5'-monophosphate(2-) + hydron | cytosol | 2.7.1.73 | MCKCALFO_02358 | -
NTP3: nucleoside-triphosphatase (GTP) | GTP(4-) + water -> GDP(3-) + hydron + hydrogenphosphate | cytosol | 3.6.1.15, 3.6.1.5, 3.6.5.1 | MCKCALFO_03135 or MCKCALFO_02892 or MCKCALFO_04762 or MCKCALFO_00444 or MCKCALFO_03767 or MCKCALFO_03123 | -
GUAC: guanylate cyclase | GTP(4-) -> 3',5'-cyclic GMP(1-) + diphosphate(3-) | cytosol | 4.6.1.1, 4.6.1.2 | - | -
PDE4: 3',5'-cyclic-nucleotide phosphodiesterase | 3',5'-cyclic GMP(1-) + water -> guanosine 5'-monophosphate(2-) + hydron | cytosol | 3.1.4.17, 3.1.4.35 | MCKCALFO_01172 | -
DGUNC: diguanylate cyclase | 2 GTP(4-) -> c-di-GMP(2-) + 2 diphosphate(3-) | cytosol | - | MCKCALFO_01249 or MCKCALFO_00914 or MCKCALFO_01137 or MCKCALFO_01699 or ((MCKCALFO_00544 and MCKCALFO_02448) and MCKCALFO_00701) | -
INSH: Inosine hydrolase | water + inosine -> hypoxanthine + D-ribofuranose | cytosol | 3.2.2.1, 3.2.2.2, 3.2.2.8 | MCKCALFO_02812 | -
ADPT: adenine phosphoribosyltransferase | adenine + 5-O-phosphonato-alpha-D-ribofuranosyl diphosphate(5-) -> adenosine 5'-monophosphate(2-) + diphosphate(3-) | cytosol | 2.4.2.7, 2.4.2.8 | MCKCALFO_02366 | -
NTD7: 5'-nucleotidase (AMP) | adenosine 5'-monophosphate(2-) + water -> adenosine + hydrogenphosphate | cytosol | 3.1.3.5 | MCKCALFO_04742 or MCKCALFO_00376 or MCKCALFO_03971 or MCKCALFO_02184 | -
ADNK1: adenosine kinase | adenosine + ATP(4-) -> ADP(3-) + adenosine 5'-monophosphate(2-) + hydron | cytosol | 2.7.1.20, 2.7.1.74 | MCKCALFO_02361 | -
AMPN: AMP nucleosidase | adenosine 5'-monophosphate(2-) + water -> adenine + D-ribofuranose 5-phosphate(2-) | cytosol | 3.2.2.4 | MCKCALFO_00663 | -
XTSNH: Xanthosine hydrolase | water + xanthosine -> D-ribofuranose + 7H-xanthine | cytosol | 3.2.2.1 | MCKCALFO_02812 | -
NDP7: nucleoside-diphosphatase (UDP) | water + UDP(3-) -> hydron + hydrogenphosphate + uridine 5'-monophosphate(2-) | cytosol | 3.1.3.2, 3.6.1.5, 3.6.1.6 | MCKCALFO_03744 | -
__Ecoli_panGEMs__RNDR4: Ribonucleoside-diphosphate reductase (UDP) | Reduced thioredoxin + UDP(3-) -> Oxidized thioredoxin + dUDP(3-) + water | cytosol | - | (MCKCALFO_03577 and (MCKCALFO_00323 and MCKCALFO_00322)) or ((MCKCALFO_00323 and MCKCALFO_00322) and MCKCALFO_00010) | -
__Ecoli_panGEMs__RNDR4b: Ribonucleoside-diphosphate reductase (UDP) (glutaredoxin) | Glutaredoxin (reduced) + UDP(3-) -> Glutaredoxin (oxidized) + dUDP(3-) + water | cytosol | - | (MCKCALFO_02005 and (MCKCALFO_04816 and MCKCALFO_04815)) or ((MCKCALFO_04816 and MCKCALFO_04815) and MCKCALFO_03748) or ((MCKCALFO_04816 and MCKCALFO_04815) and MCKCALFO_01052) or ((MCKCALFO_04816 and MCKCALFO_04815) and MCKCALFO_01666) | -
AP5AH: Ap5A hydrolase | P(1),P(5)-bis(5'-adenosyl) pentaphosphate(5-) + water -> ADP(3-) + ATP(4-) + 2 hydron | cytosol | 3.6.1.61 | MCKCALFO_02789 | -
NTPP6: Nucleoside triphosphate pyrophosphorylase (atp) | ATP(4-) + water -> adenosine 5'-monophosphate(2-) + hydron + diphosphate(3-) | cytosol | 3.6.1.8, 3.6.1.9 | MCKCALFO_04706 or MCKCALFO_01855 | -
ADNCYC: adenylate cyclase | ATP(4-) -> 3',5'-cyclic AMP(1-) + diphosphate(3-) | cytosol | 4.6.1.1 | MCKCALFO_03551 | -
PDE1: 3',5'-cyclic-nucleotide phosphodiesterase | 3',5'-cyclic AMP(1-) + water -> adenosine 5'-monophosphate(2-) + hydron | cytosol | 3.1.4.17, 3.1.4.53 | MCKCALFO_01172 or MCKCALFO_04322 | -
GP4GH: Gp4G hydrolase | P(1),P(4)-bis(5'-guanosyl) tetraphosphate(4-) + water -> 2 GDP(3-) + 2 hydron | cytosol | - | MCKCALFO_02789 | -
NTP3pp: nucleoside-triphosphatase (GTP) (periplasm) | GTP(4-) + water -> GDP(3-) + hydron + hydrogenphosphate | periplasm | 3.6.1.15, 3.6.1.5, 3.6.5.1 | MCKCALFO_01733 | -
NTD8pp: 5'-nucleotidase (dGMP) | 2'-deoxyguanosine 5'-monophosphate(2-) + water -> 2'-deoxyguanosine + hydrogenphosphate | periplasm | 3.1.3.5, 3.1.3.89 | MCKCALFO_03260 or MCKCALFO_02355 | -
23PDE2pp: 2',3'-cyclic-nucleotide phosphodiesterase (UMP) (periplasm) | 2',3'-cyclic UMP(1-) + water -> 3'-UMP(2-) + hydron | periplasm | 3.1.4.16 | MCKCALFO_03075 | -
3NTD2pp: 3'-nucleotidase (UMP) (periplasm) | 3'-UMP(2-) + water -> hydrogenphosphate + uridine | periplasm | 3.1.3.6 | MCKCALFO_03075 or MCKCALFO_02450 | -
23PDE4pp: 2',3'-cyclic-nucleotide phosphodiesterase (CMP) (periplasm) | 2',3'-cyclic CMP(1-) + water -> 3'-CMP(2-) + hydron | periplasm | 3.1.4.16 | MCKCALFO_03075 | -
3NTD4pp: 3'-nucleotidase (CMP) (periplasm) | 3'-CMP(2-) + water -> cytidine + hydrogenphosphate | periplasm | 3.1.3.6 | MCKCALFO_03075 or MCKCALFO_02450 or MCKCALFO_02450 | -
23PDE9pp: 2',3'-cyclic-nucleotide phosphodiesterase (GMP) (periplasm) | 2',3'-cyclic GMP(1-) + water -> guanosine 3'-monophosphate(2-) + hydron | periplasm | 3.1.4.16 | MCKCALFO_03075 | -
3NTD9pp: 3'-nucleotidase (GMP) (periplasm) | guanosine 3'-monophosphate(2-) + water -> guanosine + hydrogenphosphate | periplasm | 3.1.3.6 | MCKCALFO_03075 or MCKCALFO_02450 | -
NTD10pp: 5'-nucleotidase (XMP) | water + 5'-xanthylate(2-) -> hydrogenphosphate + xanthosine | periplasm | 3.1.3.5 | MCKCALFO_03260 or MCKCALFO_02355 | -
NTD1pp: 5'-nucleotidase (dUMP) | dUMP(2-) + water -> 2'-deoxyuridine + hydrogenphosphate | periplasm | 3.1.3.5, 3.1.3.89 | MCKCALFO_02355 or MCKCALFO_03260 | -
NTD2pp: 5'-nucleotidase (UMP) | water + uridine 5'-monophosphate(2-) -> hydrogenphosphate + uridine | periplasm | 3.1.3.5 | MCKCALFO_03260 or MCKCALFO_02355 or MCKCALFO_02450 | -
NTD3pp: 5'-nucleotidase (dCMP) | 2'-deoxycytosine 5'-monophosphate(2-) + water -> 2'-deoxycytidine + hydrogenphosphate | periplasm | 3.1.3.5, 3.1.3.89 | MCKCALFO_02355 or MCKCALFO_03260 | -
NTD4pp: 5'-nucleotidase (CMP) | cytidine 5'-monophosphate(2-) + water -> cytidine + hydrogenphosphate | periplasm | 3.1.3.5, 3.1.3.91 | MCKCALFO_02355 or MCKCALFO_03260 or MCKCALFO_02450 | -
NTD5pp: 5'-nucleotidase (dTMP) | dTMP(2-) + water -> hydrogenphosphate + thymidine | periplasm | 3.1.3.35, 3.1.3.5, 3.1.3.89 | MCKCALFO_03260 or MCKCALFO_02355 | -
NTD6pp: 5'-nucleotidase (dAMP) | 2'-deoxyadenosine 5'-monophosphate(2-) + water -> 2'-deoxyadenosine + hydrogenphosphate | periplasm | 3.1.3.5, 3.1.3.89 | MCKCALFO_02355 or MCKCALFO_03260 | -
NTD7pp: 5'-nucleotidase (AMP) | adenosine 5'-monophosphate(2-) + water -> adenosine + hydrogenphosphate | periplasm | 3.1.3.5 | MCKCALFO_02355 or MCKCALFO_03260 or MCKCALFO_02450 | -
NTD9pp: 5'-nucleotidase (GMP) | guanosine 5'-monophosphate(2-) + water -> guanosine + hydrogenphosphate | periplasm | 3.1.3.5 | MCKCALFO_02355 or MCKCALFO_03260 or MCKCALFO_02450 | -
NTD12pp: 5'-nucleotidase (dIMP) (periplasm) | 2'-deoxyinosine 5'-phosphate(2-) + water -> 2'-deoxyinosine + hydrogenphosphate | periplasm | - | MCKCALFO_02355 or MCKCALFO_03260 | -
23PDE7pp: 2',3'-cyclic-nucleotide phosphodiesterase (AMP) (periplasm) | 2',3'-cyclic AMP(1-) + water -> 3'-AMP(2-) + hydron | periplasm | 3.1.4.16 | MCKCALFO_03075 | -
3NTD7pp: 3'-nucleotidase (AMP) (periplasm) | 3'-AMP(2-) + water -> adenosine + hydrogenphosphate | periplasm | 3.1.3.6 | MCKCALFO_03075 or MCKCALFO_02450 | -
NTD11pp: 5'-nucleotidase (IMP) | water + IMP(2-) -> inosine + hydrogenphosphate | periplasm | 3.1.3.5, 3.1.3.99 | MCKCALFO_02355 or MCKCALFO_03260 | -
LDGUNPD: linear diguanylate phosphodiesterase | pGpG(3-) + water -> 2 guanosine 5'-monophosphate(2-) + hydron | cytosol | - | MCKCALFO_01303 | -